Arginine and proline metabolism - Helicobacter cinaedi CCUG 18818 = ATCC BAA-847
KEGG pathway hcb00330
Organism: Helicobacter cinaedi CCUG 18818 = ATCC BAA-847 (Prokaryotes > Bacteria > Campylobacterota > Helicobacter)
The steps and any description are KEGG's general ones. This genome's genes are matched to them by orthology.
Class: Metabolism > Amino acid metabolism

Proline biosynthesis, glutamate => proline (module M00015, complete in this genome)
1) L-Glutamate => L-Glutamyl 5-phosphate. ATP + L-Glutamate <=> ADP + L-Glutamyl 5-phosphate (R00239, EC 2.7.2.11). Catalysed by glutamate 5-kinase: proB (HCBAA847_1304).
2) L-Glutamyl 5-phosphate => L-Glutamate 5-semialdehyde. L-Glutamate 5-semialdehyde + Orthophosphate + NADP+ <=> L-Glutamyl 5-phosphate + NADPH + H+ (R03313, EC 1.2.1.41). Catalysed by glutamate-5-semialdehyde dehydrogenase: proA (HCBAA847_1930).
3) L-Glutamate 5-semialdehyde <=> (S)-1-Pyrroline-5-carboxylate. L-Glutamate 5-semialdehyde <=> (S)-1-Pyrroline-5-carboxylate + H2O (R03314). Non-enzymatic.
4) (S)-1-Pyrroline-5-carboxylate <=> L-Proline. L-Proline + NADP+ <=> (S)-1-Pyrroline-5-carboxylate + NADPH + H+ (R01251, EC 1.5.1.2). Catalysed by pyrroline-5-carboxylate reductase: proC (HCBAA847_0378).

Polyamine biosynthesis, arginine => agmatine => putrescine => spermidine (module M00133, partly present)
1) L-Arginine => Agmatine. L-Arginine <=> Agmatine + CO2 (R00566, EC 4.1.1.19). Catalysed by arginine decarboxylase: speA (HCBAA847_2264).
2) Agmatine => Putrescine. Reaction R01157. No gene is listed for this step.
3) New starting compound: S-Adenosyl-L-methionine => S-Adenosylmethioninamine. Reaction R00178. No gene is listed for this step.
4) S-Adenosylmethioninamine + Putrescine => Spermidine. S-Adenosylmethioninamine + Putrescine <=> 5'-Methylthioadenosine + Spermidine (R01920, EC 2.5.1.16). Catalysed by spermidine synthase: speE (HCBAA847_0896).

Further reactions
(S)-1-Pyrroline-5-carboxylate <=> L-Proline. L-Proline + NAD+ <=> (S)-1-Pyrroline-5-carboxylate + NADH + H+ (R01248, EC 1.5.1.2). Catalysed by pyrroline-5-carboxylate reductase: proC.
Agmatine => N-Carbamoylputrescine. Agmatine + H2O <=> N-Carbamoylputrescine + Ammonia (R01416, EC 3.5.3.12). Catalysed by agmatine deiminase: HCBAA847_1033.
N-Carbamoylputrescine => Putrescine. N-Carbamoylputrescine + H2O <=> Putrescine + CO2 + Ammonia (R01152, EC 3.5.1.53). Catalysed by N-carbamoylputrescine amidase: HCBAA847_0545.
Agmatine => N1-[(S)-3-amino-3-carboxypropyl]agmatine. N1-[(S)-3-amino-3-carboxypropyl]agmatine + NADP+ + H2O <=> Agmatine + L-Aspartate 4-semialdehyde + NADPH + H+ (R13291, EC 1.5.1.55). Catalysed by carboxyaminopropylagmatine dehydrogenase: HCBAA847_0060.
N1-[(S)-3-amino-3-carboxypropyl]agmatine => N1-(3-Aminopropyl)agmatine. N1-[(S)-3-amino-3-carboxypropyl]agmatine <=> N1-(3-Aminopropyl)agmatine + CO2 (R13284, EC 4.1.1.127). Catalysed by carboxyaminopropylagmatine decarboxylase: nspC (HCBAA847_0357).
L-1-Pyrroline-3-hydroxy-5-carboxylate => Hydroxyproline. Hydroxyproline + NAD+ <=> L-1-Pyrroline-3-hydroxy-5-carboxylate + NADH + H+ (R03291, EC 1.5.1.2). Catalysed by pyrroline-5-carboxylate reductase: proC.
L-1-Pyrroline-3-hydroxy-5-carboxylate => Hydroxyproline. Hydroxyproline + NADP+ <=> L-1-Pyrroline-3-hydroxy-5-carboxylate + NADPH + H+ (R03293, EC 1.5.1.2). Catalysed by pyrroline-5-carboxylate reductase: proC.
L-erythro-4-Hydroxyglutamate => (4R)-4-Hydroxy-2-oxoglutarate. L-erythro-4-Hydroxyglutamate + 2-Oxoglutarate <=> (4R)-4-Hydroxy-2-oxoglutarate + L-Glutamate (R05052, EC 2.6.1.1). Catalysed by aspartate aminotransferase: HCBAA847_1115.

Modules complete in this genome
Proline biosynthesis, glutamate => proline (M00015)
